Lactobacillus iners LEAF 3008A-a (Tjmoutinho/Lactobacillus), a genome-scale metabolic model of Lactobacillus iners: subsystems with one or two reactions
The model file names no subsystems; reactions are grouped by the subsystem or pathway that their identifiers have in BiGG, VMH, KEGG or MetaCyc, so a group may be only a fragment of its pathway.

Methane metabolism
- ATP + D-fructose-6-phosphate <=> ADP + H+ + D-fructose-1,6-bisphosphate in the cytosol. ATP:D-fructose-6-phosphate 1-phosphotransferase (EC 2.7.1.11), encoded by 879304_._3_._peg_._727 or (879304_._3_._peg_._641 or 879304_._3_._peg_._642).
- D-fructose-1,6-bisphosphate <=> Glycerone-phosphate + Glyceraldehyde3-phosphate in the cytosol. D-fructose-1,6-bisphosphate D-glyceraldehyde-3-phosphate-lyase (glycerone-phosphate-forming) (EC 4.1.2.13), encoded by 879304_._3_._peg_._250.

(aminomethyl)phosphonate degradation
- H2O + PPi => 2 Phosphate + H+ in the cytosol. diphosphate phosphohydrolase (EC 3.6.1.1), encoded by 879304_._3_._peg_._1154.

beta-Alanine metabolism
- H2O + N-Acetyl-beta-alanine <=> Acetate + beta-Alanine in the cytosol. N-Acetyl-beta-alanine amidohydrolase (EC 3.5.1.21), encoded by 879304_._3_._peg_._543.

Phosphonate and phosphinate metabolism
- CTP + Ciliatine <=> PPi + H+ + CMPciliatine in the cytosol. CTP:ethanolamine-phosphate cytidylyltransferase (EC 2.7.7.14), encoded by 879304_._3_._peg_._1050.

Taurine and hypotaurine metabolism
- ATP + Acetate <=> ADP + Acetylphosphate in the cytosol. ATP:acetate phosphotransferase (EC 2.7.2.1, 2.7.2.15), encoded by 879304_._3_._peg_._659 or 879304_._3_._peg_._817.
- Phosphate + Acetyl-CoA <=> CoA + Acetylphosphate in the cytosol. acetyl-CoA:phosphate acetyltransferase (EC 2.3.1.8), encoded by 879304_._3_._peg_._670.

Arginine and proline metabolism
- L-Glutamate5-semialdehyde => H2O + H+ + 1-Pyrroline-5-carboxylate in the cytosol. L-glutamate 5-semialdehyde dehydratase (spontaneous), no gene assigned.
- H2O + 4-Guanidinobutanoate <=> Urea + GABA in the cytosol. 4-Guanidinobutanoate amidinohydrolase (EC 3.5.3.7), encoded by 879304_._3_._peg_._1007.

pyruvate fermentation to opines
- H2O + NAD + beta-Alanopine <=> NADH + Pyruvate + H+ + beta-Alanine in the cytosol. N-(D-1-carboxyethyl)-beta-alanine:NAD+ oxidoreductase (beta-alanine-forming) (EC 1.5.1.26), encoded by 879304_._3_._peg_._768.

Phenylalanine metabolism
- NAD + CoA + Acetaldehyde <=> NADH + Acetyl-CoA + H+ in the cytosol. acetaldehyde:NAD+ oxidoreductase (CoA-acetylating) (EC 1.2.1.10), encoded by 879304_._3_._peg_._658.

Fatty Acid Degradation
- 2 Acetyl-CoA <=> CoA + Acetoacetyl-CoA in the cytosol. Acetyl-CoA:acetyl-CoA C-acetyltransferase (EC 2.3.1.9), encoded by 879304_._3_._peg_._129 or 879304_._3_._peg_._129.
- NAD + 1-Alcohol <=> NADH + H+ + RCHO in the cytosol. primary_alcohol:NAD+ oxidoreductase (EC 1.1.1.1, 1.1.1.71), encoded by 879304_._3_._peg_._658.

poly(ribitol phosphate) wall teichoic acid biosynthesis I (B. subtilis)
- UDP-N-acetyl-D-mannosamine + Undecaprenyl diphospho N-acetyl-glucosamine <=> UDP + N-Acetyl-beta-D-mannosaminyl-1,4-N-acetyl-D- glucosaminyldiphosphoundecaprenol in the cytosol. UDP-N-acetyl-D-mannosamine:N-acetyl-beta-D-glucosaminyldiphosphoundecaprenol beta-1,4-N-acetylmannosaminyltransferase (EC 2.4.1.187), encoded by 879304_._3_._peg_._119.

Steroid biosynthesis
- S-Adenosyl-L-methionine + Cycloartenol <=> S-Adenosyl-homocysteine + H+ + 24-Methylenecycloartanol in the cytosol. rxn07312 (EC 2.1.1.41), encoded by 879304_._3_._peg_._769.
- S-Adenosyl-L-methionine + Zymosterol <=> S-Adenosyl-homocysteine + H+ + Fecosterol in the cytosol. S-Adenosyl-L-methionine:zymosterol C-methyltransferase (EC 2.1.1.41), encoded by 879304_._3_._peg_._769.

fructan biosynthesis
- 2 Sucrose <=> D-Glucose + 1F-beta-D-Fructosylsucrose in the cytosol. sucrose:sucrose 1'-beta-D-fructosyltransferase (EC 2.4.1.99), encoded by 879304_._3_._peg_._116.

glycerol degradation I
- Glycerol [cytosol] <=> Glycerol [extracellular]. glycerol transport in/out via diffusion reversible, encoded by 879304_._3_._peg_._411 or 879304_._3_._peg_._524.

citrate lyase activation
- ATP + Dephospho-CoA <=> Adenine + 2'-(5''-triphosphoribosyl)-3'-dephospho-CoA in the cytosol. ATP:3'-dephospho-CoA 5-triphosphoribosyltransferase (EC 2.4.2.52, 2.7.8.25), encoded by 879304_._3_._peg_._974.

Clavulanic acid biosynthesis
- L-Arginine + Glyceraldehyde3-phosphate <=> Phosphate + H+ + L-N2-(2-Carboxyethyl)arginine in the cytosol. rxn03762 (EC 2.5.1.66), encoded by 879304_._3_._peg_._410.

Carbon fixation in photosynthetic organisms
- Sedoheptulose 1,7-bisphosphate <=> Glycerone-phosphate + D-Erythrose4-phosphate in the cytosol. Sedoheptulose 1,7-bisphosphate D-glyceraldehyde-3-phosphate-lyase (EC 4.1.2.-, 4.1.2.13), encoded by 879304_._3_._peg_._250.
- Phosphate + D-fructose-6-phosphate => H2O + Acetylphosphate + D-Erythrose4-phosphate in the cytosol. D-fructose-6-phosphate D-erythrose-4-phosphate-lyase (adding phosphate; acetyl-phosphate-forming) (EC 4.1.2.22), encoded by 879304_._3_._peg_._905.

Synthesis and degradation of ketone bodies
- H2O + Acetyl-CoA + Acetoacetyl-CoA => CoA + H+ + HMG-CoA in the cytosol. acetyl-CoA:acetoacetyl-CoA C-acetyltransferase (thioester-hydrolysing, carboxymethyl-forming) (EC 2.3.3.10, 4.1.3.5), encoded by 879304_._3_._peg_._127.

Ether lipid metabolism
- CMP + 2 H+ + Plasmenylethanolamine <=> CDPethanolamine + 1-Alkenyl-2-acylglycerol in the cytosol. rxn07261 (EC 2.7.8.1), encoded by 879304_._3_._peg_._941.
- CDPethanolamine + 1-Alkyl-2-acylglycerol <=> CMP + 2 H+ + 1-Alkyl-2-acylglycerophosphoethanolamine in the cytosol. CDPethanolamine:1-alkyl-2-acylglycerol ethanolaminephosphotransferase (EC 2.7.8.1), encoded by 879304_._3_._peg_._941.

Pyruvate metabolism
- Oxaloacetate + H+ => CO2 + Pyruvate in the cytosol. oxaloacetate carboxy-lyase (pyruvate-forming) (EC 1.1.1.38, 1.1.1.40, 4.1.1.112), encoded by 879304_._3_._peg_._1131.
- 2 Cytochrome c3+ + L-Lactate <=> Pyruvate + 2 H+ + 2 Cytochrome c2+ in the cytosol. (S)-Lactate:ferricytochrome-c 2-oxidoreductase (EC 1.1.2.3), encoded by 879304_._3_._peg_._126 or 879304_._3_._peg_._855.

Lysine degradation
- 2-Oxo-6-aminocaproate => H2O + H+ + delta1-Piperideine-2-carboxylate in the cytosol. 6-Amino-2-oxohexanoate cyclation, no gene assigned.

Butanoate metabolism
- ACTN <=> (S)-Acetoin in the cytosol. (R)-Acetoin racemase (EC 5.1.2.4), encoded by 879304_._3_._peg_._925.

Streptomycin biosynthesis
- ATP + Streptomycin <=> ADP + Streptomycin 6-phosphate in the cytosol. ATP:streptomycin 6-phosphotransferase (EC 2.7.1.72), encoded by 879304_._3_._peg_._641 or 879304_._3_._peg_._642.

rubber biosynthesis
- Isopentenyldiphosphate + Farnesyldiphosphate => PPi + H+ + trans,trans,cis-Geranylgeranyl diphosphate in the cytosol. Farnesyl diphosphate:Isopentenyl diphosphate farnesyl cistransferase (EC 2.5.1.-), encoded by 879304_._3_._peg_._689.

Nitrogen metabolism
- H2O + NADP + Nitrite <=> NADPH + H+ + Nitrate in the cytosol. nitrite:NADP+ oxidoreductase (EC 1.7.1.2, 1.7.1.3), encoded by 879304_._3_._peg_._95.

sophoraflavanone G biosynthesis
- DMAPP + Leachianone G <=> PPi + H+ + Sophoraflavanone G in the cytosol. dimethylallyl-diphosphate:leachianone-G 2''-dimethylallyltransferase (EC 2.5.1.71), encoded by 879304_._3_._peg_._1080.

Naphthalene degradation
- NAD + (2-Naphthyl)methanol <=> NADH + H+ + 2-Naphthaldehyde in the cytosol. (2-naphthyl)methanol:NAD+ oxidoreductase (EC 1.1.1.1), encoded by 879304_._3_._peg_._658.
- NAD + 1-Naphthalenemethanol <=> NADH + H+ + 1-Naphthaldehyde in the cytosol. 1-hydroxymethylnaphthalene:NAD+ oxidoreductase (EC 1.1.1.1), encoded by 879304_._3_._peg_._658.

glycerol degradation V
- Phosphoenolpyruvate + Glycerone <=> Pyruvate + Glycerone-phosphate in the cytosol. Phosphoenolpyruvate:glycerone phosphotransferase (EC 2.7.1.121), encoded by 879304_._3_._peg_._201 or 879304_._3_._peg_._201 or 879304_._3_._peg_._200 or 879304_._3_._peg_._199.

heterolactic fermentation
- NAD + 6-Phospho-D-gluconate <=> NADH + CO2 + D-Ribulose5-phosphate in the cytosol. rxn11040 (EC 1.1.1.343, 1.1.1.44), encoded by 879304_._3_._peg_._629.

ATP biosynthesis
- ADP [cytosol] + Phosphate [cytosol] + 4 H+ [extracellular] <=> H2O [cytosol] + ATP [cytosol] + 3 H+ [cytosol]. F(1)-ATPase (EC 3.6.3.14, 7.1.2.2), encoded by 879304_._3_._peg_._966 and 879304_._3_._peg_._967 and 879304_._3_._peg_._968 and 879304_._3_._peg_._969 and 879304_._3_._peg_._970.

D-Alanine metabolism
- L-Alanine <=> D-Alanine in the cytosol. alanine racemase (EC 5.1.1.1), encoded by 879304_._3_._peg_._857 or 879304_._3_._peg_._173.
- ATP + 2 D-Alanine => ADP + Phosphate + H+ + Ala-Ala in the cytosol. D-AlanineD-Alanine ligase (ADP-forming) (EC 6.3.2.4), no gene assigned.

Lipopolysaccharide biosynthesis
- CTP + KDO => PPi + H+ + CMP-KDO in the cytosol. CTP:3-deoxy-D-manno-octulosonate cytidylyltransferase (EC 2.7.7.38), encoded by 879304_._3_._peg_._688.

dibenzothiophene desulfurization
- H2O + 2'-Hydroxybiphenyl-2-sulfinate <=> Sulfite + 2-Biphenylol in the cytosol. 2'-hydroxybiphenyl-2-sulfinate sulfohydrolase (EC 3.13.1.3), encoded by 879304_._3_._peg_._374.

Carotenoid biosynthesis
- Violaxanthin <=> Neoxanthin in the cytosol. violaxanthin-neoxanthin isomerase (epoxide-opening) (EC 5.3.99.9), encoded by 879304_._3_._peg_._291 or 879304_._3_._peg_._405 or 879304_._3_._peg_._896.
- 9'-cis-Neoxanthin <=> 9-cis-Violaxanthin in the cytosol. violaxanthin-neoxanthin isomerase (epoxide-opening) (EC 5.3.99.9), encoded by 879304_._3_._peg_._291 or 879304_._3_._peg_._405 or 879304_._3_._peg_._896.

Cyanoamino acid metabolism
- (Z)-Phenylacetaldehyde oxime <=> H2O + Benzyl cyanide in the cytosol. (Z)-phenylacetaldehyde-oxime hydro-lyase (EC 4.99.1.7), encoded by 879304_._3_._peg_._857.

Valine, leucine and isoleucine degradation
- Acetyl-CoA + Propionyl-CoA <=> CoA + 2-Methylacetoacetyl-CoA in the cytosol. acetyl-CoA:propanoyl-CoA 2-C-acetyltransferase (EC 2.3.1.16, 2.3.1.9), encoded by 879304_._3_._peg_._129.
- H2O + NAD + L-Leucine => NADH + NH3 + H+ + 4MOP in the cytosol. L-leucine:NAD+ oxidoreductase(deaminating) (EC 1.4.1.9), no gene assigned.

Phenylalanine, tyrosine and tryptophan biosynthesis
- 5-Dehydroquinate => H2O + 3-Dehydroshikimate in the cytosol. 3-Dehydroquinate hydro-lyase (EC 4.2.1.10), encoded by 879304_._3_._peg_._28.

Metabolism of xenobiotics by cytochrome P450
- NADH + H+ + Chloral hydrate <=> H2O + NAD + Trichloroethanol in the cytosol. Trichloroethanol:NAD+ oxidoreductase (EC 1.1.1.1), encoded by 879304_._3_._peg_._658.

Glycerolipid metabolism
- ATP + Glycerol <=> ADP + H+ + Glycerol-3-phosphate in the cytosol. ATP:glycerol 3-phosphotransferase (EC 2.7.1.30), encoded by 879304_._3_._peg_._526.
- NAD + Glycerol <=> NADH + H+ + D-Glyceraldehyde in the cytosol. Glycerol:NAD+ oxidoreductase (EC 1.1.1.-, 1.1.1.1, 1.1.1.21), encoded by 879304_._3_._peg_._658.

Ascorbate and aldarate metabolism
- Phosphate + H+ + GDP-L-galactose <=> GDP + L-Galactose 1-phosphate in the cytosol. rxn07493 (EC 2.7.7.-, 2.7.7.69), encoded by 879304_._3_._peg_._709.

Glycosphingolipid biosynthesis - ganglio series
- CMP-N-acetylneuraminate + GM3 <=> CMP + H+ + GD3 in the cytosol. CMP-N-acetylneuraminate:alpha-N-acetylneuraminyl-2,3-beta-D-galactoside alpha-2,8-N-acetylneuraminyltransferase (EC 2.4.99.8), encoded by 879304_._3_._peg_._1183.

Zeatin biosynthesis
- ATP + DMAPP <=> PPi + H+ + Isopentenyl-ATP in the cytosol. 2-Isopentenyl-diphosphate:ATP delta2-isopentenyltransferase (EC 2.5.1.-, 2.5.1.112), encoded by 879304_._3_._peg_._1200.
- ADP + DMAPP <=> PPi + H+ + Isopentenyl-ADP in the cytosol. 2-Isopentenyl-diphosphate:ADP delta2-isopentenyltransferase (EC 2.5.1.-, 2.5.1.112), encoded by 879304_._3_._peg_._1200.

vicianin bioactivation
- Mandelonitrile + Vicianose <=> H2O + (R)-Vicianin in the cytosol. rxn02604 (EC 3.2.1.119), encoded by 879304_._3_._peg_._437.

Drug metabolism - other enzymes
- H2O + H+ + 5'-Deoxy-5-fluorocytidine <=> NH3 + Doxifluridine in the cytosol. 5'-deoxy-5-fluorocytidine aminohydrolase (EC 3.5.4.5), encoded by 879304_._3_._peg_._1186.

C5-Branched dibasic acid metabolism
- CO2 + 2-Oxobutyrate <=> H+ + Methyloxaloacetate in the cytosol. methyloxaloacetate carboxy-lyase (2-oxobutanoate-forming) (EC 4.1.1.3), encoded by 879304_._3_._peg_._1131.

Tyrosine metabolism
- NAD + 3,4-Dihydroxyphenylethyleneglycol <=> NADH + H+ + 3,4-Dihydroxymandelaldehyde in the cytosol. 3,4-Dihydroxyphenylethyleneglycol:NAD+ oxidoreductase (EC 1.1.1.1), encoded by 879304_._3_._peg_._658.

sedoheptulose bisphosphate bypass
- ATP + Sedoheptulose7-phosphate <=> ADP + H+ + Sedoheptulose 1,7-bisphosphate in the cytosol. ATP:Sedoheptulose 7-phosphate 1-phosphotransferase (EC 2.7.1.11), encoded by 879304_._3_._peg_._727 or (879304_._3_._peg_._641 or 879304_._3_._peg_._642).

pentose phosphate pathway (oxidative branch) I
- NADP + D-glucose-6-phosphate <=> NADPH + H+ + 6-phospho-D-glucono-1-5-lactone in the cytosol. D-glucose-6-phosphate:NADP+ 1-oxidoreductase (EC 1.1.1.363, 1.1.1.49), encoded by 879304_._3_._peg_._65.

Caprolactam degradation
- H2O + epsilon-Caprolactam <=> Epsilcapramine in the cytosol. 2-Hydroxy-cyclohexan-1-one amidohydrolase (EC 3.5.2.-), encoded by 879304_._3_._peg_._711.

L-leucine degradation I
- NAD + CoA + 4MOP => NADH + CO2 + Isovaleryl-CoA in the cytosol. 4-methyl-2-oxopentanoate:NAD+ oxidoreductase (CoA-mehtylpropanoylating) (EC 1.2.1.25), no gene assigned.

L-isoleucine degradation I
- NAD + CoA + 3MOP => NADH + CO2 + 2-Methylbutyryl-CoA in the cytosol. (S)-3-methyl-2-oxopentanoate:NAD+ 2-oxidoreductase (CoA-methylbutanoylating) (EC 1.2.1.-, 1.2.1.25), no gene assigned.

Fatty acid biosynthesis
- ocdca + ACP => H2O + Octadecanoyl-ACP in the cytosol. fatty-acyl-ACP hydrolase (EC 3.1.2.14), no gene assigned.
- CoA + CO2 + Acetoacetyl-ACP => Acetyl-CoA + Malonyl-acyl-carrierprotein- in the cytosol. FabH (EC 2.3.1.180), no gene assigned.

glycine betaine biosynthesis IV (from glycine)
- S-Adenosyl-homocysteine + H+ + Dimethylglycine => S-Adenosyl-L-methionine + Sarcosine in the cytosol. S-adenosyl-L-methionine:sarcosine N-methyltransferase (EC 2.1.1.-, 2.1.1.156, 2.1.1.157), no gene assigned.

Valine, leucine and isoleucine biosynthesis
- H2O + NAD + L-Isoleucine => NADH + NH3 + H+ + 3MOP in the cytosol. L-Isoleucine:NAD+ oxidoreductase(deaminating) (EC 1.4.1.9), no gene assigned.

enterobacterial common antigen biosynthesis
- UDP-N-acetylglucosamine + Undecaprenylphosphate => UMP + Undecaprenyl diphospho N-acetyl-glucosamine in the cytosol. UDP-N-acetyl-D-glucosamine:undecaprenyl-phosphate N-acetyl-D-glucosamine phosphotransferase (EC 2.7.8.33), no gene assigned.